Lactobacillus plantarum strain C410L1 (Tjmoutinho/Lactobacillus): Terpenoid backbone biosynthesis
Organism: Lactiplantibacillus plantarum
9 reactions and 12 genes.
The model file names no subsystems; reactions are grouped by the subsystem or pathway that their identifiers have in BiGG, VMH, KEGG or MetaCyc, so a group may be only a fragment of its pathway.

1. ATP:(R)-mevalonate 5-phosphotransferase (rxn01607_c), EC 2.7.1.36
   ATP + Mevalonic acid ⇌ ADP + H+ + 5-phosphomevalonate  (cytosol)
   Genes: 1590_._310_._peg_._1021 or (1590_._310_._peg_._2315 or 1590_._310_._peg_._2796)

2. ATP:(R)-5-phosphomevalonate phosphotransferase (rxn02322_c), EC 2.7.4.2
   ATP + H+ + 5-phosphomevalonate ⇌ ADP + 5-diphosphomevalonate  (cytosol)
   Genes: 1590_._310_._peg_._1023

3. ATP:(R)-5-diphosphomevalonate carboxy-lyase (adding ATP; isopentenyl-diphosphate-forming) (rxn00829_c), EC 4.1.1.33
   ATP + 5-diphosphomevalonate → ADP + Phosphate + CO2 + Isopentenyldiphosphate  (cytosol)
   Genes: 1590_._310_._peg_._1022

4. trans,trans-Farnesyl-diphosphate:isopentenyl-diphosphate farnesyltranstransferase (rxn01486_c), EC 2.5.1.29
   Isopentenyldiphosphate + Farnesyldiphosphate → PPi + H+ + Geranylgeranyl diphosphate  (cytosol)
   Genes: (1590_._310_._peg_._1525 or 1590_._310_._peg_._1629) or 1590_._310_._peg_._1628

5. Isopentenyl-diphosphate delta3-delta2-isomerase (rxn00830_c), EC 5.3.3.2
   Isopentenyldiphosphate ⇌ DMAPP  (cytosol)
   Genes: 1590_._310_._peg_._1024

6. Dimethylallyl-diphosphate:isopentenyl-diphosphate (rxn01213_c), EC 2.5.1.1
   Isopentenyldiphosphate + DMAPP → PPi + H+ + Geranyldiphosphate  (cytosol)
   Genes: 1590_._310_._peg_._1140

7. Geranyl-diphosphate:isopentenyl-diphosphate geranyltrans-transferase (rxn01466_c), EC 2.5.1.10
   Isopentenyldiphosphate + Geranyldiphosphate → PPi + H+ + Farnesyldiphosphate  (cytosol)
   Genes: 1590_._310_._peg_._1140 or 1590_._310_._peg_._1140

8. Undecaprenyl diphosphate synthase (rxn09345_c), EC 2.5.1.31
   8 Isopentenyldiphosphate + Farnesyldiphosphate ⇌ 8 PPi + 8 H+ + Bactoprenyl diphosphate  (cytosol)
   Genes: 1590_._310_._peg_._748

9. (R)-Mevalonate:NAD+ oxidoreductase (CoA-acetylating) (rxn01500_c), EC 1.1.1.88
   2 NAD + CoA + Mevalonic acid ⇌ 2 NADH + 2 H+ + HMG-CoA  (cytosol)
   Genes: 1590_._310_._peg_._2114

Genes: 1590_._310_._peg_._1525, 1590_._310_._peg_._1629, 1590_._310_._peg_._1628, 1590_._310_._peg_._1024, 1590_._310_._peg_._1022, 1590_._310_._peg_._1021, 1590_._310_._peg_._2315, 1590_._310_._peg_._2796, 1590_._310_._peg_._2114, 1590_._310_._peg_._1140, 1590_._310_._peg_._1023, 1590_._310_._peg_._748